AGORA2 Finegoldia magna ATCC 29328: Tyrosine metabolism
Organism: Finegoldia magna ATCC 29328
3 reactions and 3 genes.

reaction | equation | compartment | EC | gene rule | PMID
2IMZS: 2-iminoacetate synthase | S-Adenosyl-L-methionine + NADPH + L-tyrosine <=> 5-Deoxyadenosine + H+ + Iminoglycine + L-methionine + NADP+ + p-Cresol | cytosol | - | 334413.6.258.peg | -
34DHOXPEGOX: 3, 4-Dihydroxyphenylethyleneglycol:NAD+ Oxidoreductase | 3,4-Dihydroxymandelaldehyde + H+ + NADH <=> 3,4-Dihydroxyphenylethyleneglycol + NAD+ | cytosol | 1.1.1.1 | g.927.peg.1317 | -
TYRTA: Tyrosine Transaminase | 2-Oxoglutarate + L-tyrosine <=> 3-(4-hydroxyphenyl)pyruvate + L-glutamate | cytosol | 2.6.1.1, 2.6.1.5, 2.6.1.57, 2.6.1.9 | 334413.6.955_21.peg | -

Genes: 334413.6.258.peg, g.927.peg.1317, 334413.6.955_21.peg